One carbon pool by folate in Listeria monocytogenes serotype 4b str. 02-1289
Subsystem of 1196172.3 (emmamglass/PATHGENN), a genome-scale metabolic model of Listeria monocytogenes serotype 4b str. 02-1289. It holds 15 reactions and 14 genes.
The model file names no subsystems; reactions are grouped by the subsystem or pathway that their identifiers have in BiGG, VMH, KEGG or MetaCyc, so a group may be only a fragment of its pathway.
Identifiers like lki:LKI_09915 are KEGG genes, often of other species, which seem to stand in for this genome's matching genes.

1. 5-Formyltetrahydrofolate Cyclo-Ligase, EC 6.3.3.2
   5-Formyltetrahydrofolate + ATP -> ADP + Phosphate + 5-10-Methenyltetrahydrofolate  (cytosol)
   Genes: lki:LKI_09915 or rum:CK1_06990 or lmf:LMOf2365_1353

2. Methenyltetrahydrofolate Cyclohydrolase, EC 3.5.4.9
   10-Formyltetrahydrofolate + H+ <-> 5-10-Methenyltetrahydrofolate + H2O  (cytosol)
   Genes: lmf:LMOf2365_1377 or pbk:Back11_04660

3. Methylenetetrahydrofolate Dehydrogenase (Nadp+), EC 1.5.1.5
   NADPH + 5-10-Methenyltetrahydrofolate <-> 5-10-Methylenetetrahydrofolate + NADP  (cytosol)
   Genes: lmf:LMOf2365_1377 or pbk:Back11_04660

4. 5-Methyltetrahydrofolate:Nad+ Oxidoreductase, EC 1.5.1.20
   NADH + H+ + 5-10-Methylenetetrahydrofolate <-> NAD + 5-Methyltetrahydrofolate  (cytosol)
   Genes: bbar:RHAL1_02630

5. 5,10-methylenetetrahydrofolate reductase (FADH)-(NADP), EC 1.5.1.20
   NADPH + H+ + 5-10-Methylenetetrahydrofolate <-> NADP + 5-Methyltetrahydrofolate  (cytosol)
   Genes: bbar:RHAL1_02630

6. N2-Formyl-N1-(5-phospho-D-ribosyl)glycinamide formyltransferase, EC 2.1.2.2
   N-Formyl-GAR + 2 H+ + Tetrahydrofolate <-> H2O + 5-10-Methenyltetrahydrofolate + GAR  (cytosol)
   Genes: lmf:LMOf2365_1791

7. RXN-6321, EC 2.1.2.10
   H+ + 5-Formyltetrahydrofolate -> H2O + 5-10-Methenyltetrahydrofolate  (cytosol)
   Genes: lmf:LMOf2365_1365

8. 10-Formyltetrahydrofolate:L-methionyl-tRNA N-formyltransferase, EC 2.1.2.9
   L-Methionyl-tRNA + 10-Formyltetrahydrofolate <-> N-Formylmethionyl-tRNA + H+ + Tetrahydrofolate  (cytosol)
   Genes: eat:EAT1b_2867 or lmf:LMOf2365_1851

9. 5,6,7,8-Tetrahydrofolate:Nadp+ Oxidoreductase, EC 1.5.1.3
   Folate + 2 NADPH + 2 H+ <-> 2 NADP + Tetrahydrofolate  (cytosol)
   Genes: lmf:LMOf2365_1903 or tpt:Tpet_1150

10. 5,6,7,8-tetrahydrofolate:NADP+ oxidoreductase, EC 1.5.1.3
   NADP + Tetrahydrofolate <-> NADPH + H+ + Dihydrofolate  (cytosol)
   Genes: lmf:LMOf2365_1903 or tpt:Tpet_1150

11. Dihydrofolate:NAD+ oxidoreductase, EC 1.5.1.3
   NAD + Dihydrofolate <-> NADH + H+ + Folate  (cytosol)
   Genes: lmf:LMOf2365_1903 or tpt:Tpet_1150

12. 5,6,7,8-Tetrahydrofolate:NAD+ oxidoreductase, EC 1.5.1.3
   2 NAD + Tetrahydrofolate <-> 2 NADH + 2 H+ + Folate  (cytosol)
   Genes: lmf:LMOf2365_1903 or tpt:Tpet_1150

13. Dihydrofolate:NADP+ oxidoreductase, EC 1.5.1.3
   NADP + Dihydrofolate <-> NADPH + H+ + Folate  (cytosol)
   Genes: lmf:LMOf2365_1903 or tpt:Tpet_1150

14. 5,6,7,8-Tetrahydrofolate:NAD+ oxidoreductase, EC 1.5.1.3
   NADH + H+ + Dihydrofolate <-> NAD + Tetrahydrofolate  (cytosol)
   Genes: lmf:LMOf2365_1903 or tpt:Tpet_1150

15. Formate--Tetrahydrofolate Ligase, EC 6.3.4.3
   ATP + Formate + Tetrahydrofolate <-> ADP + Phosphate + 10-Formyltetrahydrofolate  (cytosol)
   Genes: asac:ATHSA_0965 or lmf:LMOf2365_1906